One subsystem of Path2Models BMID000000141019, a genome-scale metabolic model of Segniliparus rotundus (strain ATCC BAA-972 / CDC 1076 / CIP 108378 / DSM 44985 / JCM 13578): 12 reactions and 14 genes.
The model assigns no subsystems; reactions are grouped by the KEGG pathway of their KEGG reaction, so a group may be only a fragment of its pathway. Arrows are two-way because the pipeline did not curate directions.

1. Acyl-[acyl-carrier-protein],hydrogen-donor:oxygen oxidoreductase, EC 1.14.19.2
   Oleoyl-[acyl-carrier protein] + 2 H2O + an oxidized electron acceptor <-> Octadecanoyl-[acyl-carrier protein] + AH2 + dioxygen  (intracellular)
   Genes: Srot_0112 or Srot_0250 or Srot_2592

2. R07765, EC 1.3.1.93
   H(+) + NADH(2-) + (2E)-Octadecenoyl-[acp] <-> Octadecanoyl-[acyl-carrier protein] + NAD(+)  (intracellular)
   Genes: Srot_2540

3. steroyl-CoA,hydrogen-donor:oxygen oxidoreductase, EC 1.14.19.1
   2 H(+) + 2 ferrocytochrome b5 + stearoyl-CoA(4-) + dioxygen <-> 2 ferricytochrome b5 + 2 H2O + oleoyl-CoA(4-)  (intracellular)
   Genes: Srot_0112 or Srot_0250 or Srot_2592 or MetaCyc_GHEU_119_MONOMER or MetaCyc_GHEU_258_MONOMER or MetaCyc_GHEU_2244_MONOMER or MetaCyc_GHEU_2245_MONOMER or MetaCyc_GHEU_2635_MONOMER

4. Oleoyl-CoA hydrolase, EC 3.1.2.-, 3.1.2.2, 3.1.2.20
   H2O + oleoyl-CoA(4-) <-> H(+) + CoA + oleate  (intracellular)
   Genes: Srot_1878 or Srot_2056

5. R07763, EC 1.1.1.100
   H(+) + 3-Oxostearoyl-[acp] + NADPH <-> 3-Hydroxyoctadecanoyl-[acp] + NADP(+)  (intracellular)
   Genes: Srot_2161 or Srot_2540

6. R07764, EC 4.2.1.134
   H2O + (2E)-Octadecenoyl-[acp] <-> 3-Hydroxyoctadecanoyl-[acp]  (intracellular)
   Genes: Srot_2540

7. R07759, EC 1.1.1.-, 1.1.1.211, 1.1.1.330
   H(+) + 3-oxooctadecanoyl-CoA(4-) + NADPH <-> 3-hydroxyoctadecanoyl-CoA(4-) + NADP(+)  (intracellular)
   Genes: Srot_2161

8. R07762, EC 2.3.1.179, 2.3.1.199, 2.3.1.41
   CO(2) + 3-Oxostearoyl-[acp] + holo-[acyl-carrier protein] <-> carboxyacetyl-[acyl-carrier protein] + palmitoyl-[acyl-carrier protein]  (intracellular)
   Genes: Srot_2540

9. R07951, EC 4.2.1.-
   H2O + (2E,6Z,9Z,12Z,15Z,18Z)-Tetracosahexa-2,6,9,12,15,18-enoyl-CoA <-> (6Z,9Z,12Z,15Z,18Z)-3-Hydroxytetracosapenta-6,9,12,15,18-enoyl-CoA  (intracellular)
   Genes: Srot_2536

10. Stearoyl-CoA hydrolase, EC 3.1.2.2, 3.1.2.20
   H2O + stearoyl-CoA(4-) <-> H(+) + CoA + stearate  (intracellular)
   Genes: Srot_1878 or Srot_2056

11. Palmitoyl-CoA hydrolase, EC 3.1.2.2, 3.1.2.22
   H2O + palmitoyl-CoA <-> H(+) + palmitate + CoA  (intracellular)
   Genes: Srot_1878 or Srot_2056 or Srot_2073

12. R07935, EC 4.2.1.-, 4.2.1.74
   H2O + (2E,6Z,9Z,12Z,15Z,18Z,21Z)-Tetracosahepta-2,6,9,12,15,18,21-enoyl- CoA <-> (6Z,9Z,12Z,15Z,18Z,21Z)-3-Hydroxytetracosahexa-6,9,12,15,18,21- enoyl-CoA  (intracellular)
   Genes: Srot_2536

Subsystem: Biosynthesis of unsaturated fatty acids